GCA_001314995.1 (dienerlab/2026_strain_course): succinate to plastoquinol oxidase
Organism: an organism or community that the file does not name
7 reactions and 1 gene.

- Fumarate + Menaquinol 8 => Succinate + Menaquinone 8 in the cytosol. fumarate reductase (EC 1.3.5.1), encoded by CP012938_1_3209.
- Succinate + Ubiquinone-8 => Fumarate + Ubiquinol-8 in the cytosol. fumarate reductase complex (i.e. FRD, involved in anaerobic respiration, repressed in aerobic respiration) (EC 1.3.5.1), encoded by CP012938_1_3209.
- Fumarate + 2-Demethylmenaquinol 8 => Succinate + 2-Demethylmenaquinone 8 in the cytosol. fumarate reductase (EC 1.3.5.1), encoded by CP012938_1_3209.
- Succinate + Ubiquinone-6 => Fumarate + Ubiquinol-6 in the cytosol. Succinic dehydrogenase (EC 1.3.5.1), encoded by CP012938_1_3209.
- Fumarate + Menaquinol6 => Succinate + Menaquinone6 in the cytosol. fumarate reductase (EC 1.3.5.1), encoded by CP012938_1_3209.
- Fumarate [cytosol] + mql7 [extracellular space] <=> Succinate [cytosol] + Menaquinone 7 [extracellular space]. succinate dehydrogenase (menaquinol 7:0 proton) (EC 1.3.5.1), encoded by CP012938_1_3209.
- Fumarate [cytosol] + methymenaquinol 7 [extracellular space] => Succinate [cytosol] + methylmenaquinone 7 [extracellular space]. succinate dehydrogenase (methylmenaquinol 7: 0proton) (EC 1.3.5.1), encoded by CP012938_1_3209.